Propanoate metabolism in Pseudomonas aeruginosa
Subsystem of Pseudomonas_aeruginosa_F5677_SEED_model (liaochen1988/Source_code_for_Pseudomonas_Metabolomics_Paper), a genome-scale metabolic model of Pseudomonas aeruginosa. It holds 14 reactions and 16 genes.
The model file names no subsystems; reactions are grouped by the subsystem or pathway that their identifiers have in BiGG, VMH, KEGG or MetaCyc, so a group may be only a fragment of its pathway.

1. 2S 3R 3 hydroxybutane 1 2 3 tricarboxylate pyruvate lyase succinate forming, EC 4.1.3.30
   Methylisocitrate <=> Pyruvate + Succinate  (cytosol_0)
   Genes: fig|287.6612.peg.4690

2. Malonyl CoA pyruvate carboxytransferase, EC 2.1.3.1
   Pyruvate + Malonyl-CoA <=> Acetyl-CoA + Oxaloacetate  (cytosol_0)
   Genes: fig|287.6612.peg.432

3. (S)-2-Methyl-3-oxopropanoyl-CoA:pyruvate carboxyltransferase, EC 2.1.3.1
   Pyruvate + D-methylmalonyl-CoA <=> Oxaloacetate + Propionyl-CoA  (cytosol_0)
   Genes: fig|287.6612.peg.432

4. propanoyl CoA oxaloacetate C propanoyltransferase thioester hydrolysing 1 carboxyethyl forming, EC 2.3.3.5, 4.1.3.31
   H2O + Oxaloacetate + Propionyl-CoA => CoA + H+ + 2-Methylcitrate  (cytosol_0)
   Genes: fig|287.6612.peg.4691

5. 2-Hydroxybutane-1,2,3-tricarboxylate hydro-lyase, EC 4.2.1.79
   2-Methylcitrate <=> H2O + cis-2-Methylaconitate  (cytosol_0)
   Genes: fig|287.6612.peg.4694

6. (2S,3R)-3-Hydroxybutane-1,2,3-tricarboxylate hydro-lyase, EC 4.2.1.99
   Methylisocitrate <=> H2O + cis-2-Methylaconitate  (cytosol_0)
   Genes: fig|287.6612.peg.3864 or fig|287.6612.peg.3626

7. propanoyl CoA phosphate propanoyltransferase, EC 2.3.1.-, 2.3.1.222, 2.3.1.8
   Phosphate + Propionyl-CoA <=> CoA + Propionyl phosphate  (cytosol_0)
   Genes: fig|287.6612.peg.4627

8. ATP propanoate phosphotransferase, EC 2.7.2.1, 2.7.2.15
   ATP + Propionate <=> ADP + Propionyl phosphate  (cytosol_0)
   Genes: fig|287.6612.peg.4626

9. Propanoate:CoA ligase (ADP-forming), EC 6.2.1.13
   ATP + CoA + Propionate <=> ADP + Phosphate + Propionyl-CoA  (cytosol_0)
   Genes: fig|287.6612.peg.1539 and unknown gene

10. 3 oxopropanoate NADP oxidoreductase CoA malonylating, EC 1.2.1.-, 1.2.1.18, 1.2.1.75
   NADP + CoA + 3-Oxopropanoate <=> NADPH + H+ + Malonyl-CoA  (cytosol_0)
   Genes: fig|287.6612.peg.2046

11. (S)-Methylmalonyl-CoA hydrolase, EC 3.1.2.17
   H2O + D-methylmalonyl-CoA <=> CoA + H+ + Methylmalonate  (cytosol_0)
   Genes: fig|287.6612.peg.6270 or fig|287.6612.peg.2508 or fig|287.6612.peg.1361

12. Propane-1,3-diol:NAD+ 1-oxidoreductase, EC 1.1.1.1, 1.1.1.202
   NADH + H+ + Propanal <=> NAD + Optal  (cytosol_0)
   Genes: fig|287.6612.peg.3083

13. 2-Hydroxybutyrate:NAD+ oxidoreductase, EC 1.1.1.27
   NAD + 2-Hydroxybutyrate <=> NADH + H+ + 2-Oxobutyrate  (cytosol_0)
   Genes: fig|287.6612.peg.5461 or fig|287.6612.peg.2900

14. propanoyl CoA formate C propanoyltransferase, EC 2.3.1.-, 2.3.1.54
   2-Oxobutyrate + CoA => Formate + Propionyl-CoA  (cytosol_0)
   Genes: unknown gene